uracil degradation I (reductive) in an organism or community that the file does not name
Subsystem of MAG4 (Sahak212/metabolic_models), a genome-scale metabolic model of an organism or community that the file does not name. It holds 3 reactions and 2 genes.

- NADP + Hydrouracil <=> H+ + NADPH + Uracil in the cytosol. 5,6-Dihydrouracil:NADP+ oxidoreductase (EC 1.3.1.2), encoded by contig_2_485284_486690 or contig_2_955253_956626.
- NADP + Dihydrothymine <=> H+ + NADPH + Thymine in the cytosol. 5,6-Dihydrothymine:NADP+ oxidoreductase (EC 1.3.1.2), encoded by contig_2_485284_486690 or contig_2_955253_956626.
- H+ + NADPH + 5-FU <=> NADP + 5-Fluorodihydrouracil in the cytosol. 5,6-dihydro-5-fluorouracil:NADP+ 5-oxidoreductase (EC 1.3.1.2), encoded by contig_2_485284_486690 or contig_2_955253_956626.

Genes: contig_2_485284_486690, contig_2_955253_956626